Lactobacillus salivarius strain KLF004 (Tjmoutinho/Lactobacillus): D-Alanine metabolism
Organism: Ligilactobacillus salivarius
3 reactions and 3 genes.
The model file names no subsystems; reactions are grouped by the subsystem or pathway that their identifiers have in BiGG, VMH, KEGG or MetaCyc, so a group may be only a fragment of its pathway.

1. alanine racemase (rxn00283_c), EC 5.1.1.1
   L-Alanine <=> D-Alanine  (cytosol)
   Genes: 1624__SBML_DOTZSBML_DOT__peg_._1775 or 1624__SBML_DOTZSBML_DOT__peg_._102

2. D-Alanine:2-oxoglutarate aminotransferase (rxn00849_c), EC 2.6.1.21
   2-Oxoglutarate + D-Alanine <=> Pyruvate + D-Glutamate  (cytosol)
   Genes: 1624__SBML_DOTZSBML_DOT__peg_._1216

3. D-AlanineD-Alanine ligase (ADP-forming) (rxn00851_c), EC 6.3.2.4
   ATP + 2 D-Alanine => ADP + Phosphate + H+ + Ala-Ala  (cytosol)

Genes: 1624__SBML_DOTZSBML_DOT__peg_._1216, 1624__SBML_DOTZSBML_DOT__peg_._1775, 1624__SBML_DOTZSBML_DOT__peg_._102